blankName (JBiaggi/GECKO): Porphyrin and chlorophyll metabolism
Organism: Yarrowia lipolytica CLIB122
13 reactions and 14 genes.

- 2 5-aminolevulinate + 42.2693 prot_Q6C0Y3 => H+_p+1 + 2 H2O + porphobilinogen in the cytoplasm. porphobilinogen synthase, encoded by YALI0F20790g.
- 4 H+_p+1 + uroporphyrinogen III + 0.234908 prot_Q6CDC5 => coproporphyrinogen III + 4 carbon dioxide in the cytoplasm. uroporphyrinogen decarboxylase (uroporphyrinogen III), encoded by YALI0C01716g.
- 2 H+_p+1 + oxygen + coproporphyrinogen III + 73.5118 prot_Q6C438 => 2 H2O + protoporphyrinogen + 2 carbon dioxide in the cytoplasm. coproporphyrinogen oxidase (O2 required), encoded by YALI0E29975g.
- H2O + 4 porphobilinogen + 41.0522 prot_Q6C097 => 4 ammonium + preuroporphyrinogen in the cytoplasm. hydroxymethylbilane synthase, encoded by YALI0F26609g.
- preuroporphyrinogen + 0.219596 prot_Q6C2A4 => uroporphyrinogen III + H2O in the cytoplasm. uroporphyrinogen-III synthase, encoded by YALI0F09449g.
- uroporphyrinogen III + 2 S-adenosyl-L-methionine + 0.436762 prot_Q6CI67 => H+_p+1 + 2 S-adenosyl-L-homocysteine + precorrin-2 in the cytoplasm. uroporphyrinogen methyltransferase, encoded by YALI0A01133g.
- NAD + precorrin-2 + 1.4951 prot_Q6C695 => H+_p+1 + NADH + sirohydrochlorin in the cytoplasm. sirohydrochlorin dehydrogenase, encoded by YALI0E11385g.
- sirohydrochlorin + iron + 1.77501 prot_Q6C695 => 3 H+_p+1 + siroheme in the cytoplasm. sirohydrochlorin ferrochetalase, encoded by YALI0E11385g.
- 3 oxygen [mitochondrion] + 2 protoporphyrinogen [mitochondrion] + 0.72183 prot_Q6C826 [cytoplasm] => 6 H2O [mitochondrion] + 2 protoporphyrin [mitochondrion]. protoporphyrinogen oxidase, encoded by YALI0D23331g.
- iron [mitochondrion] + protoporphyrin [mitochondrion] + 2.66925 prot_Q6C140 [cytoplasm] => 2 H+_p+1 [mitochondrion] + ferroheme b [mitochondrion]. ferrochelatase, encoded by YALI0F19470g.
- L-glycine [mitochondrion] + succinyl-CoA [mitochondrion] + H+_p+1 [mitochondrion] + 25.8515 prot_Q6CCW0 [cytoplasm] => 5-aminolevulinate [mitochondrion] + carbon dioxide [mitochondrion] + coenzyme A [mitochondrion]. 5-aminolevulinate synthase, encoded by YALI0C06083g.
- H2O [mitochondrion] + ferroheme b [mitochondrion] + farnesyl diphosphate [mitochondrion] + 93.6051 prot_Q6C0L2 [cytoplasm] => diphosphate [mitochondrion] + heme o [mitochondrion]. Heme O synthase, encoded by YALI0F23727g.
- NADH [mitochondrion] + heme o [mitochondrion] + oxygen [mitochondrion] + 0.618142 prot_Q6C0H5 [cytoplasm] + 0.553407 prot_Q6CEL0 [cytoplasm] + 0.192893 prot_Q6CFZ5 [cytoplasm] => H2O [mitochondrion] + NAD [mitochondrion] + heme a [mitochondrion]. heme O monooxygenase, encoded by YALI0B14839g and YALI0F24651g and YALI0B02222g.

Genes: YALI0C01716g, YALI0A01133g, YALI0F09449g, YALI0E29975g, YALI0F19470g, YALI0B14839g, YALI0F24651g, YALI0B02222g, YALI0F23727g, YALI0F26609g, YALI0C06083g, YALI0F20790g, YALI0D23331g, YALI0E11385g